SRR9206137.asm1 (Gibbons-Lab/2021_microbiome_course_data): Purine and Pyrimidine Biosynthesis
Organism: an organism or community that the file does not name
28 reactions and 31 genes.
The model file names no subsystems; reactions are grouped by the subsystem or pathway that their identifiers have in BiGG, VMH, KEGG or MetaCyc, so a group may be only a fragment of its pathway.

reaction | equation | compartment | EC | gene rule | PMID
ADSS: Adenylosuccinate synthase | L-Aspartate + GTP + IMP → N6-(1,2-Dicarboxyethyl)-AMP + GDP + 2 H+ + Phosphate | cytosol | 6.3.4.4 | k141_104_15 | -
ADSL1r: Adenylsuccinate lyase | N6-(1,2-Dicarboxyethyl)-AMP ⇌ AMP + Fumarate | cytosol | 4.3.2.2 | k141_112_39 | -
ADSL2r: Adenylosuccinate lyase | (S)-2-[5-Amino-1-(5-phospho-D-ribosyl)imidazole-4-carboxamido]succinate ⇌ 5-Amino-1-(5-Phospho-D-ribosyl)imidazole-4-carboxamide + Fumarate | cytosol | 4.3.2.2 | k141_112_39 | -
AICART: Phosphoribosylaminoimidazolecarboxamide formyltransferase | 10-Formyltetrahydrofolate + 5-Amino-1-(5-Phospho-D-ribosyl)imidazole-4-carboxamide ⇌ 5-Formamido-1-(5-phospho-D-ribosyl)imidazole-4-carboxamide + 5,6,7,8-Tetrahydrofolate | cytosol | 2.1.2.3 | k141_30_98 or k141_91_116 | -
IMPC: IMP cyclohydrolase | H2O + IMP ⇌ 5-Formamido-1-(5-phospho-D-ribosyl)imidazole-4-carboxamide | cytosol | 2.1.2.3, 3.5.4.10 | k141_30_98 or k141_91_116 | -
GARFT: Phosphoribosylglycinamide formyltransferase | 10-Formyltetrahydrofolate + N1-(5-Phospho-D-ribosyl)glycinamide ⇌ N2-Formyl-N1-(5-phospho-D-ribosyl)glycinamide + H+ + 5,6,7,8-Tetrahydrofolate | cytosol | 2.1.2.2 | k141_155_69 or k141_26_128 or k141_65_28 or k141_96_47 | -
PRFGS: Phosphoribosylformylglycinamidine synthase | ATP + N2-Formyl-N1-(5-phospho-D-ribosyl)glycinamide + L-Glutamine + H2O → ADP + 2-(Formamido)-N1-(5-phospho-D-ribosyl)acetamidine + L-Glutamate + 2 H+ + Phosphate | cytosol | 6.3.5.3 | k141_7_214 | -
PRAIS: Phosphoribosylaminoimidazole synthase | ATP + 2-(Formamido)-N1-(5-phospho-D-ribosyl)acetamidine → ADP + 5-amino-1-(5-phospho-D-ribosyl)imidazole + H+ + Phosphate | cytosol | 6.3.3.1 | k141_96_47 | -
AIRC2: Phosphoribosylaminoimidazole carboxylase | 5-amino-1-(5-phospho-D-ribosyl)imidazole + ATP + Bicarbonate → 5-phosphoribosyl-5-carboxyaminoimidazole + ADP + H+ + Phosphate | cytosol | 6.3.4.18 | k141_23_55 or k141_26_128 | -
AIRC3: Phosphoribosylaminoimidazole carboxylase (mutase rxn) | 5-amino-1-(5-phospho-D-ribosyl)imidazole-4-carboxylate ⇌ 5-phosphoribosyl-5-carboxyaminoimidazole | cytosol | 5.4.99.18 | k141_23_55 | -
DHORDfum: Fumarate dependent DHORD | (S)-Dihydroorotate + Fumarate → Orotate + Succinate | cytosol | 1.3.98.1 | k141_121_35 or k141_13_28 | -
ORPT: Orotate phosphoribosyltransferase | Orotidine 5'-phosphate + Diphosphate ⇌ Orotate + 5-Phospho-alpha-D-ribose 1-diphosphate | cytosol | 2.4.2.10 | k141_91_15 | -
GLUPRT: Glutamine phosphoribosyldiphosphate amidotransferase | L-Glutamine + H2O + 5-Phospho-alpha-D-ribose 1-diphosphate → L-Glutamate + Diphosphate + 5-Phospho-beta-D-ribosylamine | cytosol | 2.4.2.14 | k141_30_58 or k141_92_39 | -
PRAGSr: Phosphoribosylglycinamide synthase | ATP + Glycine + 5-Phospho-beta-D-ribosylamine ⇌ ADP + N1-(5-Phospho-D-ribosyl)glycinamide + H+ + Phosphate | cytosol | 6.3.4.13 | k141_96_47 | -
GART: GAR transformylase-T | ATP + Formate + N1-(5-Phospho-D-ribosyl)glycinamide → ADP + N2-Formyl-N1-(5-phospho-D-ribosyl)glycinamide + H+ + Phosphate | cytosol | 2.1.2.- | k141_155_69 or k141_26_128 | -
ASPCT: Aspartate carbamoyltransferase | L-Aspartate + Carbamoyl phosphate → N-Carbamoyl-L-aspartate + H+ + Phosphate | cytosol | 2.1.3.2 | k141_105_197 or k141_30_56 or (k141_105_197 and k141_57_4) | -
DHORTS: Dihydroorotase | (S)-Dihydroorotate + H2O ⇌ N-Carbamoyl-L-aspartate + H+ | cytosol | 3.5.2.3 | k141_26_20 or k141_30_56 or k141_57_4 or k141_62_121 | -
CTPS2: CTP synthase (glutamine) | ATP + L-Glutamine + H2O + UTP → ADP + CTP + L-Glutamate + 2 H+ + Phosphate | cytosol | 6.3.4.2 | k141_30_1 | -
DHORD2: Dihydoorotic acid dehydrogenase (quinone8) | (S)-Dihydroorotate + Ubiquinone-8 → Orotate + Ubiquinol-8 | cytosol | - | k141_13_27 or (k141_13_27 and k141_13_28) | -
DHORD5: Dihydroorotic acid (menaquinone-8) | (S)-Dihydroorotate + Menaquinone 8 → Menaquinol 8 + Orotate | cytosol | - | k141_13_27 and k141_13_28 | -
DHORDi: Dihydoorotic acid dehydrogenase  irreversible | (S)-Dihydroorotate + O2 → Hydrogen peroxide + Orotate | cytosol | 1.3.99.11 | k141_13_28 or (k141_13_27 and k141_13_28) | -
IMPD: IMP dehydrogenase | H2O + IMP + Nicotinamide adenine dinucleotide → H+ + Nicotinamide adenine dinucleotide - reduced + Xanthosine 5'-phosphate | cytosol | 1.1.1.205 | k141_112_10 | -
GMPS: GMP synthase | ATP + Ammonium + Xanthosine 5'-phosphate → AMP + GMP + 2 H+ + Diphosphate | cytosol | 6.3.5.2 | k141_143_27 or k141_150_24 | -
GK2: Guanylate kinase  GMPdATP | DATP + GMP ⇌ DADP + GDP | cytosol | 2.7.4.8 | k141_87_32 | -
GMPS2: GMP synthase | ATP + L-Glutamine + H2O + Xanthosine 5'-phosphate → AMP + L-Glutamate + GMP + 2 H+ + Diphosphate | cytosol | 6.3.5.2 | k141_143_27 or k141_150_24 | -
OMPDC: Orotidine-5'-phosphate decarboxylase | H+ + Orotidine 5'-phosphate → CO2 + UMP | cytosol | 4.1.1.23 | k141_16_7 | -
PRASCSi: Phosphoribosylaminoimidazolesuccinocarboxamide synthase | 5-amino-1-(5-phospho-D-ribosyl)imidazole-4-carboxylate + L-Aspartate + ATP → (S)-2-[5-Amino-1-(5-phospho-D-ribosyl)imidazole-4-carboxamido]succinate + ADP + H+ + Phosphate | cytosol | 6.3.2.6 | k141_61_6 | -
YUMPS: YUMP synthetase | Alpha-D-Ribose 5-phosphate + Uracil ⇌ H2O + Pseudouridine 5 phosphate | cytosol | - | k141_47_98 or (k141_112_40 and k141_62_7) | -

Genes: k141_112_39, k141_104_15, k141_30_98, k141_91_116, k141_23_55, k141_26_128, k141_105_197, k141_30_56, k141_57_4, k141_30_1, k141_13_27, k141_13_28, k141_121_35, k141_26_20, k141_62_121, k141_155_69, k141_65_28, k141_96_47, k141_87_32, k141_30_58, k141_92_39, k141_143_27, k141_150_24, k141_112_10, k141_16_7, k141_91_15, k141_61_6, k141_7_214, k141_47_98, k141_112_40, k141_62_7